1912894.3 (emmamglass/ProbioticsAndWomensHealth): Naphthalene degradation
Organism: Bacteroides ovatus
5 reactions and 4 genes.
The model file names no subsystems; reactions are grouped by the subsystem or pathway that their identifiers have in BiGG, VMH, KEGG or MetaCyc, so a group may be only a fragment of its pathway.
Gene identifiers with a prefix, such as amyc:CU254_26845, appear to be sequence matches in KEGG and can belong to other species.

1. Salicylate,Nadh:Oxygen Oxidoreductase (1-Hydroxylating,Decarboxylating), EC 1.14.13.1
   m-Cresotic acid + NADH + O2 + 2 H+ => 4-Methylcatechol + H2O + NAD + CO2  (cytosol)
   Genes: amyc:CU254_26845 or cmd:B841_08650

2. Salicylate,Nadh:Oxygen Oxidoreductase (1-Hydroxylating,Decarboxylating), EC 1.14.13.1
   3-Methylsalicylate + NADH + O2 + 2 H+ => 3-Methylcatechol + H2O + NAD + CO2  (cytosol)
   Genes: amyc:CU254_26845 or cmd:B841_08650

3. Salicylate,Nadh:Oxygen Oxidoreductase (1-Hydroxylating,Decarboxylating), EC 1.14.13.1
   4-Hydroxymethylsalicylate + NADH + O2 + 2 H+ => 4-Hydroxymethylcatechol + H2O + NAD + CO2  (cytosol)
   Genes: amyc:CU254_26845 or cmd:B841_08650

4. Alcohol:Nad+ Oxidoreductase, EC 1.1.1.1
   (2-Naphthyl)methanol + NAD <=> 2-Naphthaldehyde + NADH + H+  (cytosol)
   Genes: bvu:BVU_0760 or bfr:BF1290

5. 1-Hydroxymethylnaphthalene:Nad+ Oxidoreductase, EC 1.1.1.1
   1-Naphthalenemethanol + NAD <=> 1-Naphthaldehyde + NADH + H+  (cytosol)
   Genes: bvu:BVU_0760 or bfr:BF1290

Genes: amyc:CU254_26845, cmd:B841_08650, bvu:BVU_0760, bfr:BF1290